bin26.mdl (vicru93/Community-scale-metabolic-modelling-in-AD): Galactose metabolism
Organism: an organism or community that the file does not name
10 reactions and 36 genes.
The model file names no subsystems; reactions are grouped by the subsystem or pathway that their identifiers have in BiGG, VMH, KEGG or MetaCyc, so a group may be only a fragment of its pathway.

- H2O + Stachyose <-> D-Fructose + Manninotriose in the cytosol. Stachyose fructohydrolase (EC 3.2.1.26), encoded by bin26.fa_assembly.RAST.CDS.692 and bin26.fa_assembly.RAST.CDS.692_mRNA. KEGG R03635, R06101; MetaNetX MNXR139210.
- UDP-glucose <-> UDP-galactose in the cytosol. UDPglucose 4-epimerase (EC 5.1.3.2), encoded by bin26.fa_assembly.RAST.CDS.2849 and bin26.fa_assembly.RAST.CDS.265 and bin26.fa_assembly.RAST.CDS.3257 and bin26.fa_assembly.RAST.CDS.2737 and bin26.fa_assembly.RAST.CDS.3105 and bin26.fa_assembly.RAST.CDS.595_mRNA and bin26.fa_assembly.RAST.CDS.3257_mRNA and bin26.fa_assembly.RAST.CDS.3317_mRNA and bin26.fa_assembly.RAST.CDS.2849_mRNA and bin26.fa_assembly.RAST.CDS.2645_mRNA and bin26.fa_assembly.RAST.CDS.595 and bin26.fa_assembly.RAST.CDS.2645 and bin26.fa_assembly.RAST.CDS.3105_mRNA and bin26.fa_assembly.RAST.CDS.3317 and bin26.fa_assembly.RAST.CDS.265_mRNA and bin26.fa_assembly.RAST.CDS.2737_mRNA. Rhea 22171; KEGG R00291; MetaNetX MNXR105057, MNXR138907.
- UDP-glucose + D-Galactose 1-phosphate <-> UDP-galactose + Glucose-1-phosphate in the cytosol. UDPglucose:alpha-D-galactose-1-phosphate uridylyltransferase (EC 2.7.7.12), encoded by bin26.fa_assembly.RAST.CDS.134 and bin26.fa_assembly.RAST.CDS.626_mRNA and bin26.fa_assembly.RAST.CDS.626 and bin26.fa_assembly.RAST.CDS.134_mRNA. KEGG R00955; MetaNetX MNXR138916, MNXR105090.
- H2O + Sucrose -> D-Glucose + D-Fructose in the cytosol. sucrose glucohydrolase (EC 3.2.1.20, 3.2.1.10, 3.2.1.48), encoded by bin26.fa_assembly.RAST.CDS.692 and bin26.fa_assembly.RAST.CDS.692_mRNA. KEGG R06087, R00801; MetaNetX MNXR138841.
- H2O + N-Acetyl-D-galactosamine 6-phosphate <-> Acetate + D-Galactosamine 6-phosphate in the cytosol. N-Acetyl-D-galactosamine 6-phosphate amidohydrolase (EC 3.5.1.25), encoded by bin26.fa_assembly.RAST.CDS.193 and bin26.fa_assembly.RAST.CDS.356 and bin26.fa_assembly.RAST.CDS.356_mRNA and bin26.fa_assembly.RAST.CDS.193_mRNA. Rhea 18150, 18152; KEGG R05168; MetaNetX MNXR109369.
- H2O + Melitose -> D-Fructose + Melibiose in the cytosol. Raffinose fructohydrolase (EC 3.2.1.26), encoded by bin26.fa_assembly.RAST.CDS.692 and bin26.fa_assembly.RAST.CDS.692_mRNA. KEGG R06100, R02410; MetaNetX MNXR139103.
- ATP + alpha-D-Galactose <-> ADP + H+ + D-Galactose 1-phosphate in the cytosol. ATP:D-galactose 1-phosphotransferase (EC 2.7.1.6), encoded by bin26.fa_assembly.RAST.CDS.2402 and bin26.fa_assembly.RAST.CDS.2402_mRNA and bin26.fa_assembly.RAST.CDS.3232_mRNA and bin26.fa_assembly.RAST.CDS.3232. Rhea 13556; KEGG R01092.
- UTP + D-Galactose 1-phosphate -> PPi + UDP-galactose in the cytosol. UTP:alpha-D-galactose-1-phosphate uridylyltransferase (EC 2.7.7.10), encoded by bin26.fa_assembly.RAST.CDS.134 and bin26.fa_assembly.RAST.CDS.626_mRNA and bin26.fa_assembly.RAST.CDS.626 and bin26.fa_assembly.RAST.CDS.134_mRNA. KEGG R00502; MetaNetX MNXR100014, MNXR138471.
- H2O + LACT <-> Galactose + ALPHA-D-GLUCOSE in the cytosol. Lactose galactohydrolase (EC 3.2.1.108, 3.2.1.23), encoded by bin26.fa_assembly.RAST.CDS.316 and bin26.fa_assembly.RAST.CDS.499_mRNA and bin26.fa_assembly.RAST.CDS.1977 and bin26.fa_assembly.RAST.CDS.1977_mRNA and bin26.fa_assembly.RAST.CDS.499 and bin26.fa_assembly.RAST.CDS.316_mRNA. KEGG R01678, R06098; MetaNetX MNXR101023.
- ATP + Galactose -> ADP + H+ + D-Galactose 1-phosphate in the cytosol. ATP:D-galactose 1-phosphotransferase (EC 2.7.1.6), encoded by bin26.fa_assembly.RAST.CDS.2402 and bin26.fa_assembly.RAST.CDS.2402_mRNA and bin26.fa_assembly.RAST.CDS.3232_mRNA and bin26.fa_assembly.RAST.CDS.3232. KEGG R01092; MetaNetX MNXR99985.

Genes: bin26.fa_assembly.RAST.CDS.692, bin26.fa_assembly.RAST.CDS.692_mRNA, bin26.fa_assembly.RAST.CDS.2849, bin26.fa_assembly.RAST.CDS.265, bin26.fa_assembly.RAST.CDS.3257, bin26.fa_assembly.RAST.CDS.2737, bin26.fa_assembly.RAST.CDS.3105, bin26.fa_assembly.RAST.CDS.595_mRNA, bin26.fa_assembly.RAST.CDS.3257_mRNA, bin26.fa_assembly.RAST.CDS.3317_mRNA, bin26.fa_assembly.RAST.CDS.2849_mRNA, bin26.fa_assembly.RAST.CDS.2645_mRNA, bin26.fa_assembly.RAST.CDS.595, bin26.fa_assembly.RAST.CDS.2645, bin26.fa_assembly.RAST.CDS.3105_mRNA, bin26.fa_assembly.RAST.CDS.3317, bin26.fa_assembly.RAST.CDS.265_mRNA, bin26.fa_assembly.RAST.CDS.2737_mRNA, bin26.fa_assembly.RAST.CDS.134, bin26.fa_assembly.RAST.CDS.626_mRNA, bin26.fa_assembly.RAST.CDS.626, bin26.fa_assembly.RAST.CDS.134_mRNA, bin26.fa_assembly.RAST.CDS.193, bin26.fa_assembly.RAST.CDS.356, bin26.fa_assembly.RAST.CDS.356_mRNA, bin26.fa_assembly.RAST.CDS.193_mRNA, bin26.fa_assembly.RAST.CDS.2402, bin26.fa_assembly.RAST.CDS.2402_mRNA, bin26.fa_assembly.RAST.CDS.3232_mRNA, bin26.fa_assembly.RAST.CDS.3232, bin26.fa_assembly.RAST.CDS.316, bin26.fa_assembly.RAST.CDS.499_mRNA, bin26.fa_assembly.RAST.CDS.1977, bin26.fa_assembly.RAST.CDS.1977_mRNA, bin26.fa_assembly.RAST.CDS.499, bin26.fa_assembly.RAST.CDS.316_mRNA